A KEGG organism pathway
Organism: Burkholderia pseudomallei MSHR511 (Prokaryotes > Bacteria > Betaproteobacteria > Burkholderia)
Projected from a reference pathway through KEGG orthologs, so not all of it need apply to this organism.

[Reactions]
* Daidzin => Daidzein. Daidzin + H2O <=> Daidzein + beta-D-Glucose (R13051, EC 3.2.1.21). Catalysed by beta-glucosidase: BBQ_4486.
* Genistin => Genistein. Genistin + H2O <=> Genistein + beta-D-Glucose (R13052, EC 3.2.1.21). Catalysed by beta-glucosidase: BBQ_4486.
* Isoquercitrin => Quercetin. Isoquercitrin + H2O <=> Quercetin + beta-D-Glucose (R13065, EC 3.2.1.21). Catalysed by beta-glucosidase: BBQ_4486.
* Naringenin 7-O-beta-D-glucoside => Naringenin. Naringenin 7-O-beta-D-glucoside + H2O <=> Naringenin + beta-D-Glucose (R13081, EC 3.2.1.21). Catalysed by beta-glucosidase: BBQ_4486.

This pathway is Degradation of flavonoids - Burkholderia pseudomallei MSHR511.
KEGG pathway bpsm00946
Class: Metabolism > Biosynthesis of other secondary metabolites
